De Novo Triacylglycerol Biosynthesis TG(18:2(9Z,12Z)/22:5(7Z,10Z,13Z,16Z,19Z)/22:6(4Z,7Z,10Z,13Z,16Z,19Z)) (SMP0075602, PW076618)

Organism: Bos taurus
Category: Metabolic

Description:
A triglyceride (TG, triacylglycerol, TAG, or triacylglyceride) is an ester derived from glycerol and three fatty acids. Triglycerides are the main constituents of body fat in humans and other animals, as well as vegetable fat. They are also present in the blood to enable the bidirectional transference of adipose fat and blood glucose from the liver, and are a major component of human skin oils (Wikipedia). De novo biosynthesis of triglycerides is also known as the phosphatidic acid pathway, and it is mainly associated with the liver and adipose tissue. All membrane-localized enzymes are coloured dark green in the image. First, dihydroxyacetone phosphate (or glycerone phosphate) from glycolysis is used by the cytosolic enzyme glycerol-3-phosphate dehydrogenase [NAD(+)] to synthesize sn-glycerol 3-phosphate. Second, the mitochondrial outer membrane enzyme glycerol-3-phosphate acyltransferase esterifies an acyl-group to the sn-1 position of sn-glycerol 3-phosphate to form 1-acyl-sn-glycerol 3-phosphate (lysophosphatidic acid or LPA). The next three steps are localized to the endoplasmic reticulum membrane. The enzyme 1-acyl-sn-glycerol-3-phosphate acyltransferase converts LPA into phosphatidic acid (1,2-diacyl-sn-glycerol 3-phosphate) by esterifying an acyl-group to the sn-2 position of the glycerol backbone. Next, magnesium-dependent phosphatidate phosphatase catalyzes the conversion of phosphatidic acid into diacylglycerol. Last, the enzyme diacylglycerol O-acyltransferase synthesizes triacylglycerol from diacylglycerol and a fatty acyl-CoA.

Reactions and transport:
1. NADH + Dihydroxyacetone phosphate + Hydrogen Ion => NAD + Glycerol 3-phosphate; catalysed by Glycerol-3-phosphate dehydrogenase [NAD(+)], cytoplasmic (GPD1)
2. Linoleoyl-CoA + Glycerol 3-phosphate => Coenzyme A + LPA(18:2(9Z,12Z)/0:0); catalysed by Dihydroxyacetone phosphate acyltransferase (GNPAT)
3. Transport: LPA(18:2(9Z,12Z)/0:0) [Mitochondrial Outer Membrane] => LPA(18:2(9Z,12Z)/0:0) [Endoplasmic Reticulum Membrane]
4. Clupanodonoyl-CoA + LPA(18:2(9Z,12Z)/0:0) => Coenzyme A + PA(18:2(9Z,12Z)/22:5(7Z,10Z,13Z,16Z,19Z)); catalysed by 1-acyl-sn-glycerol-3-phosphate acyltransferase alpha (AGPAT1)
5. PA(18:2(9Z,12Z)/22:5(7Z,10Z,13Z,16Z,19Z)) + Water => Phosphate + DG(18:2(9Z,12Z)/22:5(7Z,10Z,13Z,16Z,19Z)/0:0); catalysed by Lipin 1 (LPIN1)
6. Docosahexaenoyl-CoA + DG(18:2(9Z,12Z)/22:5(7Z,10Z,13Z,16Z,19Z)/0:0) => Coenzyme A + TG(18:2(9Z,12Z)/22:5(7Z,10Z,13Z,16Z,19Z)/22:6(4Z,7Z,10Z,13Z,16Z,19Z)); catalysed by Diacylglycerol O-acyltransferase 1 (DGAT1)

Linked pathways:
Glycolysis via Dihydroxyacetone phosphate

Proteins:
Glycerol-3-phosphate dehydrogenase [NAD(+)], cytoplasmic (GPD1, Q5EA88); Dihydroxyacetone phosphate acyltransferase (GNPAT, A4IF87); Lipin 1 (LPIN1, E1BPE8); Diacylglycerol O-acyltransferase 1 (DGAT1, Q8MK44); 1-acyl-sn-glycerol-3-phosphate acyltransferase alpha (AGPAT1, Q95JH2)

Metabolites:
Clupanodonoyl-CoA; Coenzyme A; DG(18:2(9Z,12Z)/22:5(7Z,10Z,13Z,16Z,19Z)/0:0); Dihydroxyacetone phosphate; Docosahexaenoyl-CoA; Glycerol 3-phosphate; Hydrogen Ion; LPA(18:2(9Z,12Z)/0:0); Linoleoyl-CoA; NAD; NADH; PA(18:2(9Z,12Z)/22:5(7Z,10Z,13Z,16Z,19Z)); Phosphate; TG(18:2(9Z,12Z)/22:5(7Z,10Z,13Z,16Z,19Z)/22:6(4Z,7Z,10Z,13Z,16Z,19Z)); Water